Cell Wall/Membrane/Envelope Metabolism in an organism or community that the file does not name
Subsystem of SRR9220388.asm1 (Gibbons-Lab/2021_microbiome_course_data), a genome-scale metabolic model of an organism or community that the file does not name. It holds 3 reactions and 3 genes.
The model file names no subsystems; reactions are grouped by the subsystem or pathway that their identifiers have in BiGG, VMH, KEGG or MetaCyc, so a group may be only a fragment of its pathway.

1. Myo-inositol 1-phosphatase (MI1PP_1)
   H2O + 1D-myo-Inositol 1-phosphate → Myo-Inositol + Phosphate  (cytosol)
   Genes: k141_786_258

2. UDP-N-acetylglucosamine diphosphorylase (UAGDP_1)
   N-Acetyl-D-glucosamine 1-phosphate + UTP + H+ → Diphosphate + UDP-N-acetyl-D-glucosamine  (cytosol)
   Genes: k141_1690_69

3. UDP-N-acetylglucosamine 1-carboxyvinyltransferase (UAGCVT_1)
   Phosphoenolpyruvate + UDP-N-acetyl-D-glucosamine → Phosphate + UDP-N-acetyl-3-O-(1-carboxyvinyl)-D-glucosamine  (cytosol)
   Genes: k141_2889_217

Genes: k141_786_258, k141_2889_217, k141_1690_69